De Novo Triacylglycerol Biosynthesis TG(18:2(9Z,12Z)/20:4(5Z,8Z,11Z,14Z)/20:4(8Z,11Z,14Z,17Z)) (SMP0090805, PW091825)

Organism: Rattus norvegicus
Category: Metabolic

Description:
A triglyceride (TG, triacylglycerol, TAG, or triacylglyceride) is an ester derived from glycerol and three fatty acids. Triglycerides are the main constituents of body fat in humans and other animals, as well as vegetable fat. They are also present in the blood to enable the bidirectional transference of adipose fat and blood glucose from the liver, and are a major component of human skin oils (Wikipedia). De novo biosynthesis of triglycerides is also known as the phosphatidic acid pathway, and it is mainly associated with the liver and adipose tissue. All membrane-localized enzymes are coloured dark green in the image. First, dihydroxyacetone phosphate (or glycerone phosphate) from glycolysis is used by the cytosolic enzyme glycerol-3-phosphate dehydrogenase [NAD(+)] to synthesize sn-glycerol 3-phosphate. Second, the mitochondrial outer membrane enzyme glycerol-3-phosphate acyltransferase esterifies an acyl-group to the sn-1 position of sn-glycerol 3-phosphate to form 1-acyl-sn-glycerol 3-phosphate (lysophosphatidic acid or LPA). The next three steps are localized to the endoplasmic reticulum membrane. The enzyme 1-acyl-sn-glycerol-3-phosphate acyltransferase converts LPA into phosphatidic acid (1,2-diacyl-sn-glycerol 3-phosphate) by esterifying an acyl-group to the sn-2 position of the glycerol backbone. Next, magnesium-dependent phosphatidate phosphatase catalyzes the conversion of phosphatidic acid into diacylglycerol. Last, the enzyme diacylglycerol O-acyltransferase synthesizes triacylglycerol from diacylglycerol and a fatty acyl-CoA.

Proteins:
Glycerol-3-phosphate dehydrogenase [NAD(+)] (Gpd1l, D3ZAP9); Glycerol-3-phosphate acyltransferase 2, mitochondrial (Gpat2, D3ZI76); 1-acylglycerol-3-phosphate O-acyltransferase 1; Lipin 2; Diacylglycerol O-acyltransferase 1 (Dgat1, Q9ERM3)

Metabolites:
Arachidonyl-CoA; Coenzyme A; DG(18:2(9Z,12Z)/20:4(5Z,8Z,11Z,14Z)/0:0); Dihydroxyacetone phosphate; Eicosatetraenoyl-CoA; Glycerol 3-phosphate; Hydrogen Ion; LPA(18:2(9Z,12Z)/0:0); Linoleoyl-CoA; NAD; NADH; PA(18:2(9Z,12Z)/20:4(5Z,8Z,11Z,14Z)); Phosphate; TG(18:2(9Z,12Z)/20:4(5Z,8Z,11Z,14Z)/20:4(8Z,11Z,14Z,17Z)); Water

Reactions:
1. NADH + Dihydroxyacetone phosphate + Hydrogen Ion => NAD + Glycerol 3-phosphate; catalysed by Glycerol-3-phosphate dehydrogenase [NAD(+)], cytoplasmic (Gpd1l)
2. Linoleoyl-CoA + Glycerol 3-phosphate => Coenzyme A + LPA(18:2(9Z,12Z)/0:0); catalysed by Glycerol-3-phosphate acyltransferase 2, mitochondrial (Gpat2)
3. Transport: LPA(18:2(9Z,12Z)/0:0) [Mitochondrial Outer Membrane] => LPA(18:2(9Z,12Z)/0:0) [Endoplasmic Reticulum Membrane]
4. Arachidonyl-CoA + LPA(18:2(9Z,12Z)/0:0) => Coenzyme A + PA(18:2(9Z,12Z)/20:4(5Z,8Z,11Z,14Z)); catalysed by 1-acylglycerol-3-phosphate O-acyltransferase 1
5. Water + PA(18:2(9Z,12Z)/20:4(5Z,8Z,11Z,14Z)) => DG(18:2(9Z,12Z)/20:4(5Z,8Z,11Z,14Z)/0:0) + Phosphate; catalysed by Lipin 2
6. DG(18:2(9Z,12Z)/20:4(5Z,8Z,11Z,14Z)/0:0) + Eicosatetraenoyl-CoA => Coenzyme A + TG(18:2(9Z,12Z)/20:4(5Z,8Z,11Z,14Z)/20:4(8Z,11Z,14Z,17Z)); catalysed by Diacylglycerol O-acyltransferase (Dgat1)

Linked pathways:
Glycolysis via Dihydroxyacetone phosphate